AGORA2 Bacteroides dorei DSM 17855: genome-scale metabolic model of Bacteroides dorei DSM 17855 (version 2.01)
AGORA2 reconstructs the metabolism of human-associated microbes: drafts from KBase/ModelSEED refined with the DEMETER pipeline (Heinken et al. 2023, PMID 36658342).

The model has 2115 reactions, 1834 metabolites and 812 genes. Metabolites by compartment: cytosol 956, extracellular space 439, periplasm 439.

Subsystems (reactions, genes):
- Transport, periplasmatic: 551, 0
- Exchange/demand reaction: 455, 107
- Drug metabolism: 180, 4
- Fatty acid synthesis: 115, 17
- Glycerophospholipid metabolism: 83, 14
- Nucleotide interconversion: 67, 39
- Cell wall biosynthesis: 39, 18
- Lipopolysaccharide biosynthesis: 30, 11
- Folate metabolism: 28, 22
- Vitamin B12 metabolism: 27, 21
- Valine, leucine, and isoleucine metabolism: 24, 16
- Glycolysis/gluconeogenesis: 24, 40
- Pyrimidine synthesis: 22, 17
- Arginine and proline metabolism: 21, 21
- Glycine, serine, alanine, and threonine metabolism: 21, 24
- Pentose phosphate pathway: 19, 26
- Peptide metabolism: 18, 6
- Biotin metabolism: 17, 9
- Citric acid cycle: 17, 20
- Aminosugar metabolism: 16, 34
- Methionine and cysteine metabolism: 16, 20
- Pentose and glucuronate interconversions: 15, 20
- Starch and sucrose metabolism: 15, 21
- NAD metabolism: 15, 14
- Ubiquinone and other terpenoid-quinone biosynthesis: 14, 14
- Vitamin B2 metabolism: 14, 15
- Histidine metabolism: 14, 12
- Fructose and mannose metabolism: 14, 15
- Pyruvate metabolism: 13, 18
- Vitamin B6 metabolism: 12, 13
- Purine synthesis: 12, 13
- Glutamate metabolism: 12, 14
- CoA synthesis: 11, 10
- Thiamine metabolism: 11, 15
- Alanine and aspartate metabolism: 11, 20
- Phenylalanine metabolism: 11, 15
- Reactions with no subsystem: 10, 2
- Terpenoid backbone biosynthesis: 10, 9
- Pyrimidine catabolism: 10, 9
- Lysine metabolism: 9, 11
- Purine catabolism: 9, 8
- Tryptophan metabolism: 9, 12
- Urea cycle: 6, 6
- Plant polysaccharide degradation: 6, 3
- Tyrosine metabolism: 5, 10
- Galactose metabolism: 5, 32
- Glyoxylate and dicarboxylate metabolism: 5, 5
- Bile acid metabolism: 5, 0
- Propanoate metabolism: 5, 7
- Inositol phosphate metabolism: 4, 2
- Unassigned: 4, 5
- Fatty acid oxidation: 3, 8
- Butanoate metabolism: 3, 5
- Cholesterol metabolism: 2, 2
- Others: 2, 2
- Nucleotide sugar metabolism: 2, 6
- Sulfur metabolism: 2, 3
- ROS detoxification: 2, 5
- Aminobenzoate degradation: 1, 2
- Nucleotide salvage pathway: 1, 1
- Phosphonate and phosphinate metabolism: 1, 1
- Glutathione metabolism: 1, 6
- Beta-alanine metabolism: 1, 1
- Benzoate degradation: 1, 1
- Heparan sulfate degradation: 1, 2
- tRNA Charging: 1, 1
- Tetrahydrobiopterin metabolism: 1, 1
- Miscellaneous: 1, 1
- Aminophosphonate metabolism: 1, 1
- Lipoate metabolism: 1, 1
- Zeatin biosynthesis: 1, 1

Biomass reaction biomass536: 0.0078094 acyl carrier protein + 0.029088 Peptidoglycan polymer (n subunits) + 0.50006 L-alanine + 0.0078094 S-Adenosyl-L-methionine + 0.28827 L-arginine + 0.23468 L-asparagine + 0.23468 L-aspartate + 40.1701 ATP + 0.0078094 calcium(2+) + 0.0078094 Chloride + 0.0078094 Coenzyme A + 0.0078094 Co2+ + 0.029088 core oligosaccharide lipid A + 0.12988 CTP + 0.0078094 Cu2+ + 0.08898 L-cysteine + 0.011747 dATP + 0.011747 dCTP + 0.011747 dGTP + DNA replication + 0.02504 dTDP-L-rhamnose + 0.011747 dTTP + 0.0078094 Flavin adenine dinucleotide oxidized + 0.0078094 Fe2+ + 0.0078094 Fe3+ + 0.25601 L-glutamine + 0.25601 L-glutamate + 0.5958 Glycine + 0.2091 GTP + 34.7965 Water + 0.092623 L-histidine + 0.28255 L-isoleucine + 0.0078094 potassium + 0.02504 KDO(2)-lipid IV(A) with laurate + 0.43866 L-leucine + 0.33355 L-lysine + 0.14934 L-methionine + 0.0078094 magnesium + 0.0078094 Mn2+ + 0.0078094 Nicotinamide adenine dinucleotide + 0.0078094 Nicotinamide adenine dinucleotide phosphate + 0.18056 L-phenylalanine + 0.21543 L-proline + Protein biosynthesis + 0.0078094 Pyridoxal 5-phosphate + 0.0078094 Riboflavin + RNA transcription + 0.2097 L-serine + 0.0078094 sulfate + 0.24665 L-threonine + 0.055157 L-tryptophan + 0.13425 L-tyrosine + 0.029088 Undecaprenyl diphosphate + 0.14027 UTP + 0.4116 L-valine + 0.0078094 Zinc => 0.029088 Peptidoglycan polymer (n-1 subunits) + 40 ADP + 0.0078094 apoprotein + Produced biomass + 40 proton + 39.9922 hydrogenphosphate + 0.6024 Diphosphate